One subsystem of Zm_model_may_16_anaerobic_GF_2026_isobutanol (nnguyen3/Zmobilis-OptKnock), a genome-scale metabolic model of Zymomonas mobilis subsp. mobilis ZM4 = ATCC 31821: 281 reactions and 91 genes (part 1 of 2).

- Phosphoenolpyruvate [cytosol] + Sucrose [periplasm] => Pyruvate [cytosol] + Sucrose 6-phosphate [cytosol]. Sucrose transport via PEP:Pyr  (periplasm), encoded by ZMO1_ZMO1651 and ZMO1_ZMO1327.
- Pyruvate [periplasm] + H+ [periplasm] <=> H+ [cytosol] + Pyruvate [cytosol]. Pyruvate reversible transport via proton symport (periplasm), no gene assigned.
- ATP [cytosol] + H2O [cytosol] + Taurine [periplasm] => H+ [cytosol] + ADP [cytosol] + Phosphate [cytosol] + Taurine [cytosol]. Taurine transport via ABC system (periplasm) (EC 3.6.3.36), encoded by ZMO1_ZMO1261 and ZMO1_ZMO1262 and ZMO1_ZMO1263.
- H+ [periplasm] + Thymidine [periplasm] => H+ [cytosol] + Thymidine [cytosol]. Thymidine transport in via proton symport (periplasm), encoded by ZMO1_ZMO0967.
- H+ [periplasm] + Thymidine [periplasm] <=> H+ [cytosol] + Thymidine [cytosol]. Thymidine transport in via proton symport (periplasm), encoded by ZMO1_ZMO0967.
- H+ [periplasm] + 2-Oxoglutarate [periplasm] <=> 2-Oxoglutarate [cytosol] + H+ [cytosol]. 2-oxoglutarate reversible transport via symport (periplasm), encoded by ZMO1_ZMO0366 or ZMO1_ZMO0566 or ZMO1_ZMO0293 or ZMO1_ZMOp33x020.
- H+ [periplasm] + D-Xylose [periplasm] => H+ [cytosol] + D-Xylose [cytosol]. D-xylose transport in via proton symport (periplasm), encoded by ZMO1_ZMO0293 or ZMO1_ZMO0366.
- ATP [cytosol] + H2O [cytosol] + Thiamin [periplasm] => H+ [cytosol] + ADP [cytosol] + Phosphate [cytosol] + Thiamin [cytosol]. Thiamine transport via ABC system (periplasm), encoded by ZMO1_ZMO0275 or ZMO1_ZMO0981.
- Phosphoenolpyruvate [cytosol] + Trehalose [periplasm] => Alpha,alpha'-Trehalose 6-phosphate [cytosol] + Pyruvate [cytosol]. Trehalose transport via PEP:Pyr PTS (periplasm) (EC 2.7.1.69), encoded by ZMO1_ZMO1327.
- H+ [periplasm] + L-Tryptophan [periplasm] <=> H+ [cytosol] + L-Tryptophan [cytosol]. L-tryptophan reversible transport via proton symport (periplasm), encoded by ZMO1_ZMO1804 or ZMO1_ZMO1378 or ZMO1_ZMO1497.
- L-Tyrosine [periplasm] + H+ [periplasm] <=> H+ [cytosol] + L-Tyrosine [cytosol]. L-tyrosine reversible transport via proton symport (periplasm), encoded by ZMO1_ZMO180 or ZMO1_ZMO1378.
- Uridine [periplasm] + H+ [periplasm] => H+ [cytosol] + Uridine [cytosol]. Uridine transport in via proton symport (periplasm), encoded by ZMO1_ZMO0967.
- Uridine [periplasm] + H+ [periplasm] <=> H+ [cytosol] + Uridine [cytosol]. Uridine transport in via proton symport (periplasm), encoded by ZMO1_ZMO0967.
- ATP [cytosol] + D-Xylose [periplasm] + H2O [cytosol] => H+ [cytosol] + ADP [cytosol] + Phosphate [cytosol] + D-Xylose [cytosol]. D-xylose transport via ABC system (periplasm), encoded by ZMO1_ZMO0981 and ZMO1_ZMO0800.
- ATP [cytosol] + H2O [cytosol] + Cob(I)alamin [periplasm] => H+ [cytosol] + Cob(I)alamin [cytosol] + ADP [cytosol] + Phosphate [cytosol]. Cob(1)alamin transport via ABC system (periplasm) (EC 3.6.3.33), encoded by ZMO1_ZMO0229 and ZMO1_ZMO1846.
- Phosphoenolpyruvate [cytosol] + N-Acetyl-D-glucosamine [periplasm] => N-Acetyl-D-glucosamine 6-phosphate [cytosol] + Pyruvate [cytosol]. N-Acetyl-D-glucosamine transport via PEP:Pyr PTS  (periplasm), encoded by ZMO1_ZMO1327.
- Phosphoenolpyruvate [cytosol] + N-Acetyl-D-mannosamine [periplasm] => N-Acetyl-D-mannosamine 6-phosphate [cytosol] + Pyruvate [cytosol]. N-acetyl-D-mannosamine transport via PTS  (periplasm), encoded by ZMO1_ZMO1327 or ZMO1_ZMO1651.
- N-Acetylneuraminate [periplasm] + H+ [periplasm] => H+ [cytosol] + N-Acetylneuraminate [cytosol]. N-acetylneuraminate proton symport (periplasm), encoded by ZMO1_ZMO0293.
- H+ [periplasm] + Adenine [periplasm] <=> H+ [cytosol] + Adenine [cytosol]. Adenine transport via proton symport (reversible) (periplasm), encoded by ZMO1_ZMO0969 or ZMO1_ZMO0969.
- CO2 [periplasm] <=> CO2 [cytosol]. CO2 transporter via diffusion (periplasm), no gene assigned.
- Dihydroxyacetone [periplasm] <=> Dihydroxyacetone [cytosol]. Dihydroxyacetone transport via facilitated diffusion (periplasm), no gene assigned.
- H+ [periplasm] + Adenosine [periplasm] => H+ [cytosol] + Adenosine [cytosol]. Adenosine transport in via proton symport (periplasm), encoded by ZMO1_ZMO0967.
- H+ [periplasm] + Adenosine [periplasm] <=> H+ [cytosol] + Adenosine [cytosol]. Adenosine transport in via proton symport (periplasm), no gene assigned.
- ATP [cytosol] + H2O [cytosol] + L-Alanine [periplasm] => H+ [cytosol] + ADP [cytosol] + Phosphate [cytosol] + L-Alanine [cytosol]. L-alanine transport via ABC system (periplasm), encoded by ZMO1_ZMO0275 and ZMO1_ZMO0800.
- D-Allose [periplasm] + ATP [cytosol] + H2O [cytosol] => H+ [cytosol] + D-Allose [cytosol] + ADP [cytosol] + Phosphate [cytosol]. D-allose transport via ABC system (periplasm), encoded by ZMO1_ZMO0800.
- Phosphoenolpyruvate [cytosol] + L-Ascorbate [periplasm] => L-ascorbate-6-phosphate [cytosol] + Pyruvate [cytosol]. L-ascorbate transport via PEP:Pyr PTS (periplasm), encoded by ZMO1_ZMO1327 and ZMO1_ZMO1651 and ZMO1_ZMO0037.
- H+ [periplasm] + L-Asparagine [periplasm] <=> H+ [cytosol] + L-Asparagine [cytosol]. L-asparagine reversible transport via proton symport (periplasm), encoded by ZMO1_ZMO1804.
- ATP [cytosol] + L-Aspartate [periplasm] + H2O [cytosol] => H+ [cytosol] + L-Aspartate [cytosol] + ADP [cytosol] + Phosphate [cytosol]. L-aspartate transport via ABC system (periplasm) (EC 3.6.3.21), encoded by ZMO1_ZMO1261 and ZMO1_ZMO1590.
- L-Aspartate [periplasm] + Succinate [cytosol] <=> L-Aspartate [cytosol] + Succinate [periplasm]. Succinate:aspartate antiporter (periplasm), no gene assigned.
- L-Aspartate [periplasm] <=> L-Aspartate [cytosol]. L-aspartate uptake via facillitated diffusion, encoded by ZMO1_ZMO0546.
- 2 H+ [periplasm] + Succinate [periplasm] => 2 H+ [cytosol] + Succinate [cytosol]. Succinate transport via proton symport (2 H) (periplasm), encoded by ZMO1_ZMO0578 or ZMO1_ZMOp33x.
- Fumarate [periplasm] + Succinate [cytosol] <=> Succinate [periplasm] + Fumarate [cytosol]. Succinate:fumarate antiporter (periplasm), no gene assigned.
- Fumarate [periplasm] <=> Fumarate [cytosol]. Fumarate transport via diffusion in (periplasm), encoded by ZMO1_ZMO0546.
- Succinate [periplasm] <=> Succinate [cytosol]. Succinate transport via diffusion in (periplasm), encoded by ZMO1_ZMO0546.
- H+ [periplasm] + L-Aspartate [periplasm] => H+ [cytosol] + L-Aspartate [cytosol]. L-aspartate transport in via proton symport (periplasm), encoded by ZMO1_ZMO0578 or ZMO1_ZMOp33x.
- Guanine [periplasm] <=> Guanine [cytosol]. Guanine transport via diffusion (periplasm), encoded by ZMO1_ZMO0969 or ZMO1_ZMO0969.
- 2 H+ [periplasm] + L-Aspartate [periplasm] => 2 H+ [cytosol] + L-Aspartate [cytosol]. Aspartate transport via proton symport (2 H) (periplasm), encoded by ZMO1_ZMO0578 or ZMO1_ZMOp33x.
- Hypoxanthine [periplasm] <=> Hypoxanthine [cytosol]. Hypoxanthine transport (periplasm), encoded by ZMO1_ZMO0969 or ZMO1_ZMO0969.
- Nicotinate [periplasm] => Nicotinate [cytosol]. Nicotinic acid uptake (periplasm), no gene assigned.
- H+ [periplasm] + Deoxyguanosine [periplasm] => H+ [cytosol] + Deoxyguanosine [cytosol]. Deoxyguanosine transport in via proton symport (periplasm), encoded by ZMO1_ZMO1572.
- Deoxyinosine [periplasm] + H+ [periplasm] => H+ [cytosol] + Deoxyinosine [cytosol]. Deoxyinosine transport in via proton symport (periplasm), encoded by ZMO1_ZMO1572.
- H+ [periplasm] + Deoxyuridine [periplasm] => Deoxyuridine [cytosol] + H+ [cytosol]. Deoxyuridine transport in via proton symport (periplasm), encoded by ZMO1_ZMO0967 or ZMO1_ZMO1572.
- Phosphoenolpyruvate [cytosol] + D-Fructose [periplasm] => D-Fructose 1-phosphate [cytosol] + Pyruvate [cytosol]. D-fructose transport via PEP:Pyr PTS (periplasm), encoded by ZMO1_ZMO1327 and ZMO1_ZMO0037 and ZMO1_ZMO1651.
- H+ [periplasm] + D-Galactarate [periplasm] <=> H+ [cytosol] + D-Galactarate [cytosol]. D-galactarte transport via proton symport, reversible (periplasm), encoded by ZMO1_ZMO0966.
- H+ [periplasm] + D-Galactose [periplasm] => H+ [cytosol] + D-Galactose [cytosol]. D-galactose transport in via proton symport (periplasm), encoded by ZMO1_ZMO0293 or ZMO1_ZMO0366.
- Fumarate [periplasm] + 2 H+ [periplasm] => 2 H+ [cytosol] + Fumarate [cytosol]. Fumarate transport via proton symport (2 H) (periplasm), encoded by ZMO1_ZMO0578 or ZMO1_ZMOp33x.
- H+ [periplasm] + Cyanate [periplasm] => H+ [cytosol] + Cyanate [cytosol]. Cyanate transport via proton symport (periplasm), encoded by ZMO1_ZMO0052 or ZMO1_ZMO1111.
- Phosphoenolpyruvate [cytosol] + D-Sorbitol [periplasm] => D-Sorbitol 6-phosphate [cytosol] + Pyruvate [cytosol]. D-sorbitol transport via PEP:Pyr PTS (periplasm), encoded by ZMO1_ZMO1651.
- H+ [periplasm] + Cytidine [periplasm] => H+ [cytosol] + Cytidine [cytosol]. Cytidine transport in via proton symport (periplasm), encoded by ZMO1_ZMO0967 or ZMO1_ZMO1572.
- H+ [periplasm] + Cytidine [periplasm] <=> H+ [cytosol] + Cytidine [cytosol]. Cytidine transport in via proton symport (periplasm), no gene assigned.
- H+ [periplasm] + Deoxyadenosine [periplasm] => H+ [cytosol] + Deoxyadenosine [cytosol]. Deoxyadenosine transport in via proton symport (periplasm), encoded by ZMO1_ZMO0967 or ZMO1_ZMO1572.
- Deoxycytidine [periplasm] + H+ [periplasm] => H+ [cytosol] + Deoxycytidine [cytosol]. Deoxycytidine transport in via proton symport (periplasm), encoded by ZMO1_ZMO0967 or ZMO1_ZMO1572.
- H+ [periplasm] + Acetate [periplasm] <=> Acetate [cytosol] + H+ [cytosol]. Acetate reversible transport via proton symport (periplasm), no gene assigned.
- ATP [cytosol] + Butanesulfonate [periplasm] + H2O [cytosol] => H+ [cytosol] + ADP [cytosol] + Phosphate [cytosol] + Butanesulfonate [cytosol]. Butanesulfonate transport via ABC system (periplasm), encoded by ZMO1_ZMO1263 and ZMO1_ZMO1262 and ZMO1_ZMO1261.
- ATP [cytosol] + H2O [cytosol] + Ethanesulfonate [periplasm] => H+ [cytosol] + ADP [cytosol] + Phosphate [cytosol] + Ethanesulfonate [cytosol]. Ethanesulfonate transport via ABC system (periplasm), encoded by ZMO1_ZMO1263 and ZMO1_ZMO1262 and ZMO1_ZMO1261.
- H+ [periplasm] + Enterochelin [cytosol] => H+ [cytosol] + Enterochelin [periplasm]. Enterochelin transport (secretion), encoded by ZMO1_ZMO2018.
- Putrescine [periplasm] + H+ [periplasm] => H+ [cytosol] + Putrescine [cytosol]. Putrescine transport in via proton symport, encoded by ZMO1_ZMO1378 or ZMO1_ZMO1497 or ZMO1_ZMO1804 or ZMO1_ZMO1497.
- ATP [cytosol] + Sulfoacetate [periplasm] + H2O [cytosol] => H+ [cytosol] + Sulfoacetate [cytosol] + ADP [cytosol] + Phosphate [cytosol]. Sulfoacetate transport via ABC system (periplasm), encoded by ZMO1_ZMO1263 and ZMO1_ZMO1262 and ZMO1_ZMO1261.
- Formate [cytosol] => Formate [periplasm]. Formate transport via diffusion (cytoplasm to periplasm), no gene assigned.
- ATP [cytosol] + H2O [cytosol] + Protoheme [cytosol] => H+ [cytosol] + Protoheme [periplasm] + ADP [cytosol] + Phosphate [cytosol]. Protoheme transport via ABC system (periplasm) (EC 3.6.3.41), encoded by ZMO1_ZMO0260 and ZMO1_ZMO0262 and ZMO1_ZMO1258.
- H+ [periplasm] + L-Carnitine [periplasm] <=> H+ [cytosol] + L-Carnitine [cytosol]. L-carnitine outward transport (H+ antiport), encoded by ZMO1_ZMO0293.
- Crotonobetaine [periplasm] + H+ [periplasm] <=> H+ [cytosol] + Crotonobetaine [cytosol]. Cronobetaine outward transport (H+ antiport), encoded by ZMO1_ZMO0293.
- Isethionic acid [periplasm] + ATP [cytosol] + H2O [cytosol] => H+ [cytosol] + ADP [cytosol] + Phosphate [cytosol] + Isethionic acid [cytosol]. Isethionate transport via ABC system (periplasm), encoded by (ZMO1_ZMO1261 and ZMO1_ZMO0572 and ZMO1_ZMO1262) or (ZMO1_ZMO1261 and ZMO1_ZMO1263 and ZMO1_ZMO1262).
- Sodium [periplasm] + Myo-Inositol [periplasm] => Myo-Inositol [cytosol] + Sodium [cytosol]. Na+/myo-inositol symporter (periplasm), encoded by ZMO1_ZMO0254.
- ATP [cytosol] + H2O [cytosol] + Methanesulfonate [periplasm] => H+ [cytosol] + ADP [cytosol] + Phosphate [cytosol] + Methanesulfonate [cytosol]. Methanesulfonate transport via ABC system (periplasm), encoded by ZMO1_ZMO1263 and ZMO1_ZMO1262 and ZMO1_ZMO1261.
- H+ [periplasm] + Shikimate [periplasm] <=> H+ [cytosol] + Shikimate [cytosol]. Shikimate transport in via proton symport (periplasm), encoded by ZMO1_ZMO0293.
- 2 H+ [periplasm] + L-Malate [periplasm] => 2 H+ [cytosol] + L-Malate [cytosol]. Malate transport via proton symport (2 H) (periplasm), encoded by ZMO1_ZMO0578 or ZMO1_ZMOp33x.
- Maltose [periplasm] + ATP [cytosol] + H2O [cytosol] => H+ [cytosol] + Maltose [cytosol] + ADP [cytosol] + Phosphate [cytosol]. Maltose transport via ABC system (periplasm) (EC 3.6.3.19), encoded by ZMO1_ZMO1263 or ZMO1_ZMO0981 or ZMO1_ZMO0572.
- ATP [cytosol] + H2O [cytosol] + Maltohexaose [periplasm] => H+ [cytosol] + ADP [cytosol] + Phosphate [cytosol] + Maltohexaose [cytosol]. Maltohexaose transport via ABC system (periplasm), encoded by ZMO1_ZMO1263.
- ATP [cytosol] + H2O [cytosol] + Maltopentaose [periplasm] => H+ [cytosol] + ADP [cytosol] + Phosphate [cytosol] + Maltopentaose [cytosol]. Maltopentaose transport via ABC system (periplasm), encoded by ZMO1_ZMO1263.
- ATP [cytosol] + Maltotriose [periplasm] + H2O [cytosol] => H+ [cytosol] + ADP [cytosol] + Phosphate [cytosol] + Maltotriose [cytosol]. Maltotriose transport via ABC system (periplasm) (EC 3.6.3), encoded by ZMO1_ZMO1263.
- Maltotetraose [periplasm] + ATP [cytosol] + H2O [cytosol] => H+ [cytosol] + ADP [cytosol] + Phosphate [cytosol] + Maltotetraose [cytosol]. Maltotetraose transport via ABC system (periplasm) (EC 3.6.3), encoded by ZMO1_ZMO1263.
- D-Mannose 6-phosphate [periplasm] + 2 Phosphate [cytosol] => D-Mannose 6-phosphate [cytosol] + 2 Phosphate [periplasm]. Mannose-6-phosphate transport via phosphate antiport (periplasm), no gene assigned.
- ATP [cytosol] + H2O [cytosol] + Coprogen [periplasm] => H+ [cytosol] + ADP [cytosol] + Phosphate [cytosol] + Coprogen [cytosol]. Coprogen transport via ABC system (periplasm), encoded by ZMO1_ZMO1847 and ZMO1_ZMO1846.
- Phosphoenolpyruvate [cytosol] + 2(alpha-D-Mannosyl)-D-glycerate [periplasm] => 2(alpha-D-Mannosyl-6-phosphate)-D-glycerate [cytosol] + Pyruvate [cytosol]. 2-O-alpha-mannosyl-D-glycerate transport via PEP:Pyr PTS (periplasm), encoded by ZMO1_ZMO1651.
- Cobinamide [periplasm] + ATP [cytosol] + H2O [cytosol] => H+ [cytosol] + ADP [cytosol] + Phosphate [cytosol] + Cobinamide [cytosol]. Cobinamide transport via ABC system (uptake, periplasm) (EC 3.6.3.33), encoded by ZMO1_ZMO1846 and ZMO1_ZMO0229.
- Phosphoenolpyruvate [cytosol] + D-Mannitol [periplasm] => D-Mannitol 1-phosphate [cytosol] + Pyruvate [cytosol]. Mannitol transport via PEP:Pyr PTS (periplasm), encoded by ZMO1_ZMO0037 and ZMO1_ZMO1327 and ZMO1_ZMO1651.
- NMN [periplasm] => NMN [cytosol]. NMN permease (periplasm), encoded by ZMO1_ZMO1564.
- ATP [cytosol] + Ornithine [periplasm] + H2O [cytosol] => H+ [cytosol] + ADP [cytosol] + Phosphate [cytosol] + Ornithine [cytosol]. Ornithine transport via ABC system (periplasm) (EC 3.6.3.21), encoded by ZMO1_ZMO0458 and ZMO1_ZMO1262.
- (R)-Pantothenate [periplasm] + Sodium [periplasm] => (R)-Pantothenate [cytosol] + Sodium [cytosol]. Pantothenate sodium symporter (periplasm), no gene assigned.
- ATP [cytosol] + H2O [cytosol] + D-Methionine [periplasm] => H+ [cytosol] + D-Methionine [cytosol] + ADP [cytosol] + Phosphate [cytosol]. D-methionine transport via ABC system (periplasm), encoded by ZMO1_ZMO0981 or (ZMO1_ZMO0416).
- H+ [periplasm] + L-Idonate [periplasm] <=> H+ [cytosol] + L-Idonate [cytosol]. L-idonate transport via proton symport, reversible (periplasm) (EC 3.6.3), encoded by ZMO1_ZMO1756.
- ATP [cytosol] + L-Proline [periplasm] + H2O [cytosol] => H+ [cytosol] + ADP [cytosol] + Phosphate [cytosol] + L-Proline [cytosol]. L-proline transport via ABC system (periplasm), encoded by ZMO1_ZMO0572 and ZMO1_ZMO1262.
- H+ [periplasm] + L-Proline [periplasm] <=> H+ [cytosol] + L-Proline [cytosol]. L-proline reversible transport via proton symport (periplasm), encoded by ZMO1_ZMO0293 or ZMO1_ZMO0366.
- Sodium [periplasm] + L-Proline [periplasm] => L-Proline [cytosol] + Sodium [cytosol]. Na+/Proline-L symporter (periplasm), no gene assigned.
- Putrescine [periplasm] + ATP [cytosol] + H2O [cytosol] => H+ [cytosol] + ADP [cytosol] + Phosphate [cytosol] + Putrescine [cytosol]. Putrescine transport via ABC system (periplasm) (EC 3.6.3.31), encoded by ZMO1_ZMO1263.
- H+ [periplasm] + L-Lyxose [periplasm] => L-Lyxose [cytosol] + H+ [cytosol]. L-Lyxose transport via proton symport (periplasm), no gene assigned.
- ATP [cytosol] + Adenosylcobalamin [periplasm] + H2O [cytosol] => Adenosylcobalamin [cytosol] + H+ [cytosol] + ADP [cytosol] + Phosphate [cytosol]. Adenosylcobalamin transport via ABC system (periplasm), encoded by ZMO1_ZMO0978 and ZMO1_ZMO0229 and ZMO1_ZMO1846.
- ATP [cytosol] + L-Carnitine [periplasm] + H2O [cytosol] => H+ [cytosol] + ADP [cytosol] + Phosphate [cytosol] + L-Carnitine [cytosol]. L-carnitine transport via ABC system (periplasm), encoded by ZMO1_ZMO1262 and ZMO1_ZMO0572.
- Crotonobetaine [periplasm] + ATP [cytosol] + H2O [cytosol] => H+ [cytosol] + Crotonobetaine [cytosol] + ADP [cytosol] + Phosphate [cytosol]. Crotonobetaine transport via ABC system (periplasm), encoded by ZMO1_ZMO1262 and ZMO1_ZMO0572.
- H+ [periplasm] + D-Fructuronate [periplasm] <=> H+ [cytosol] + D-Fructuronate [cytosol]. D-fructuronate transport via proton symport, reversible (periplasm), encoded by ZMO1_ZMO1756.
- ATP [cytosol] + D-Ribose [periplasm] + H2O [cytosol] => H+ [cytosol] + D-Ribose [cytosol] + ADP [cytosol] + Phosphate [cytosol]. D-ribose transport via ABC system (periplasm) (EC 3.6.3.17), encoded by ZMO1_ZMO0800 and ZMO1_ZMO1283.
- H+ [periplasm] + (R)-Glycerate [periplasm] <=> H+ [cytosol] + (R)-Glycerate [cytosol]. D-glycerate transport via proton symport, reversible (periplasm), encoded by ZMO1_ZMO0966.
- Phosphate [cytosol] + Glycerol 3-phosphate [periplasm] => Glycerol 3-phosphate [cytosol] + Phosphate [periplasm]. Glycerol-3-phosphate : phosphate antiporter (periplasm), encoded by ZMO1_ZMO1288.
- H+ [periplasm] + S-Methyl-L-methionine [periplasm] => H+ [cytosol] + S-Methyl-L-methionine [cytosol]. S-methylmethionine permease (periplasm), encoded by ZMO1_ZMO1378 or ZMO1_ZMO1804.
- Sodium [periplasm] + Glycolate [periplasm] => Glycolate [cytosol] + Sodium [cytosol]. Glycolate transport via sodium symport (periplasm), no gene assigned.
- H+ [periplasm] + Glycolate [periplasm] <=> H+ [cytosol] + Glycolate [cytosol]. Glycolate transport via proton symport, reversible (periplasm), no gene assigned.
- H2O [periplasm] <=> H2O [cytosol]. H2O transport via diffusion (periplasm), no gene assigned.
- ATP [cytosol] + L-Glutamine [periplasm] + H2O [cytosol] => H+ [cytosol] + ADP [cytosol] + Phosphate [cytosol] + L-Glutamine [cytosol]. L-glutamine transport via ABC system (periplasm) (EC 3.6.3.21), encoded by ZMO1_ZMO1263.
- ATP [cytosol] + H2O [cytosol] + L-Glutamate [periplasm] => H+ [cytosol] + ADP [cytosol] + Phosphate [cytosol] + L-Glutamate [cytosol]. L-glutamate transport via ABC system (periplasm) (EC 3.6.3.21), encoded by ZMO1_ZMO1261 and ZMO1_ZMO1590.
- 4-Aminobutanoate [cytosol] + L-Glutamate [periplasm] <=> 4-Aminobutanoate [periplasm] + L-Glutamate [cytosol]. 4-aminobutyrate/glutamate antiport (periplasm), encoded by ZMO1_ZMO1378.
- H+ [periplasm] + 4-Aminobutanoate [periplasm] => H+ [cytosol] + 4-Aminobutanoate [cytosol]. 4-aminobutyrate transport in via proton symport (periplasm), encoded by ZMO1_ZMO1804.
- H+ [periplasm] + L-Glutamate [periplasm] <=> H+ [cytosol] + L-Glutamate [cytosol]. L-glutamate transport via proton symport, reversible (periplasm), encoded by ZMO1_ZMO0578 or ZMO1_ZMOp33x.
- H+ [periplasm] + 3-hydroxycinnamic acid [periplasm] <=> H+ [cytosol] + 3-hydroxycinnamic acid [cytosol]. 3-hydroxycinnamic acid transport via proton symport, reversible (periplasm), encoded by ZMO1_ZMO0494.
- L-Histidine [periplasm] + ATP [cytosol] + H2O [cytosol] => H+ [cytosol] + ADP [cytosol] + Phosphate [cytosol] + L-Histidine [cytosol]. L-histidine transport via ABC system (periplasm) (EC 3.6.3.21), encoded by ZMO1_ZMO0458 or ZMO1_ZMO0275.
- H+ [periplasm] + L-Histidine [periplasm] <=> H+ [cytosol] + L-Histidine [cytosol]. L-histidine reversible transport via proton symport (periplasm), encoded by ZMO1_ZMO1378 or ZMO1_ZMO1804.
- 1,4-alpha-D-glucan [periplasm] + ATP [cytosol] + H2O [cytosol] => H+ [cytosol] + ADP [cytosol] + Phosphate [cytosol] + 1,4-alpha-D-glucan [cytosol]. 1,4-alpha-D-glucan transport via ABC system (periplasm), encoded by ZMO1_ZMO1263 or ZMO1_ZMO0981.
- Phosphoenolpyruvate [cytosol] + Galactitol [periplasm] => Galactitol 1-phosphate [cytosol] + Pyruvate [cytosol]. Galactitol transport via PEP:Pyr PTS (periplasm), encoded by ZMO1_ZMO1651 and ZMO1_ZMO1327 and ZMO1_ZMO0037.
- H+ [periplasm] + D-Galacturonate [periplasm] <=> H+ [cytosol] + D-Galacturonate [cytosol]. D-galacturonate transport via proton symport, reversible (periplasm), encoded by ZMO1_ZMO1977.
- H+ [periplasm] + D-Gluconate [periplasm] <=> H+ [cytosol] + D-Gluconate [cytosol]. D-gluconate transport via proton symport, reversible (periplasm), encoded by ZMO1_ZMO1756 or ZMO1_ZMO1756 or ZMO1_ZMO1756 or ZMO1_ZMO1756.
- H+ [periplasm] + D-Glucarate [periplasm] <=> H+ [cytosol] + D-Glucarate [cytosol]. D-glucarate transport via proton symport, reversible (periplasm), encoded by ZMO1_ZMO0966.
- H+ [periplasm] + Xanthine [periplasm] => H+ [cytosol] + Xanthine [cytosol]. Xanthine transport in via proton symport (periplasm), encoded by ZMO1_ZMO1866.
- ATP [cytosol] + H2O [cytosol] + Glycerol 3-phosphate [periplasm] => H+ [cytosol] + Glycerol 3-phosphate [cytosol] + ADP [cytosol] + Phosphate [cytosol]. Sn-Glycerol 3-phosphate transport via ABC system (periplasm) (EC 3.6.3.20), encoded by ZMO1_ZMO1694 and ZMO1_ZMO1048 and ZMO1_ZMO1263.
- H+ [periplasm] + D-Glucuronate [periplasm] <=> H+ [cytosol] + D-Glucuronate [cytosol]. D-glucuronate transport via proton symport, reversible (periplasm), encoded by ZMO1_ZMO1977.
- Phosphoenolpyruvate [cytosol] + N-Acetylmuramate [periplasm] => N-acetylmuramate 6-phosphate [cytosol] + Pyruvate [cytosol]. N-acetylmuramate transport via PEP:Pyr PTS (periplasm), encoded by ZMO1_ZMO1327 and ZMO1_ZMO1651.
- D-Galactose [periplasm] + ATP [cytosol] + H2O [cytosol] => H+ [cytosol] + ADP [cytosol] + Phosphate [cytosol] + D-Galactose [cytosol]. D-galactose transport via ABC system (periplasm) (EC 3.6.3.17), encoded by ZMO1_ZMO0800 and ZMO1_ZMO1283.
- H+ [periplasm] + Guanine [periplasm] => H+ [cytosol] + Guanine [cytosol]. Guanine transport in via proton symport (periplasm), encoded by ZMO1_ZMO1866.
- H+ [periplasm] + 3-(3-hydroxy-phenyl)propionate [periplasm] <=> H+ [cytosol] + 3-(3-hydroxy-phenyl)propionate [cytosol]. 3-(3-hydroxyphenyl)propionate transport via proton symport, reversible (periplasm), encoded by ZMO1_ZMO0494.
- ATP [cytosol] + Aerobactin [periplasm] + H2O [cytosol] => H+ [cytosol] + ADP [cytosol] + Phosphate [cytosol] + Aerobactin [cytosol]. Aerobactin transport via ABC system (periplasm), encoded by ZMO1_ZMO1847 and ZMO1_ZMO1846.
- Hydrogen sulfide [cytosol] => Hydrogen sulfide [periplasm]. H2s transport (periplasm), no gene assigned.
- D-Mannose [periplasm] + Phosphoenolpyruvate [cytosol] => D-Mannose 6-phosphate [cytosol] + Pyruvate [cytosol]. D-mannose transport via PEP:Pyr PTS (periplasm), encoded by ZMO1_ZMO1326 and ZMO1_ZMO1327 and ZMO1_ZMO1651.
- Maltose [periplasm] + Phosphoenolpyruvate [cytosol] => Maltose 6'-phosphate [cytosol] + Pyruvate [cytosol]. Maltose transport via PEP:Pyr PTS (periplasm), encoded by ZMO1_ZMO1327 and ZMO1_ZMO1651.
- H+ [periplasm] + L-Homoserine [cytosol] => H+ [cytosol] + L-Homoserine [periplasm]. L-homoserineserine efflux via proton symport, encoded by ZMO1_ZMO1338 or ZMO1_ZMO1437 or ZMO1_ZMO1456.
- O-Acetyl-L-serine [cytosol] => O-Acetyl-L-serine [periplasm]. O-Acetyl-L-serine export via facilitated transport, encoded by ZMO1_ZMO0936 or ZMO1_ZMO1346.
- 2-Acyl-sn-glycero-3-phosphoethanolamine (n-C12:0) [periplasm] => 2-Acyl-sn-glycero-3-phosphoethanolamine (n-C12:0) [cytosol]. 2-Acyl-sn-glycero-3-phosphoethanolamine (n-C12:0) transporter via facilitated diffusion (periplasm), encoded by ZMO1_ZMO0099.
- ATP [cytosol] + H2O [cytosol] + Glycerophosphoglycerol [periplasm] => Glycerophosphoglycerol [cytosol] + H+ [cytosol] + ADP [cytosol] + Phosphate [cytosol]. Sn-glycerol-3-phosphoglycerol transport via ABC system (periplasm), encoded by ZMO1_ZMO1263 and ZMO1_ZMO1048.
- ATP [cytosol] + H2O [cytosol] + Sn-Glycero-3-phospho-1-inositol [periplasm] => H+ [cytosol] + ADP [cytosol] + Phosphate [cytosol] + Sn-Glycero-3-phospho-1-inositol [cytosol]. Sn-glycerol-3-phosphoethanolamine transport via ABC system (periplasm), encoded by ZMO1_ZMO1263 and ZMO1_ZMO1048.
- ATP [cytosol] + H2O [cytosol] + Glycerophosphoserine [periplasm] => Glycerophosphoserine [cytosol] + H+ [cytosol] + ADP [cytosol] + Phosphate [cytosol]. Sn-glycerol-3-phosphoserine transport via ABC system (periplasm), encoded by ZMO1_ZMO1263 and ZMO1_ZMO1048.
- 2-dodecanoyl-sn-glycerol 3-phosphate [periplasm] => 2-dodecanoyl-sn-glycerol 3-phosphate [cytosol]. 2-Acyl-sn-glycero-3-phosphatidate (n-C12:0) transporter via facilitated diffusion (periplasm), encoded by ZMO1_ZMO0099.
- 2-Acyl-sn-glycero-3-phosphoglycerol (n-C18:0) [periplasm] => 2-Acyl-sn-glycero-3-phosphoglycerol (n-C18:0) [cytosol]. 2-Acyl-sn-glycero-3-phosphoglycerol (n-C18:0) transporter via facilitated diffusion (periplasm), encoded by ZMO1_ZMO0099.
- 2-Acyl-sn-glycero-3-phosphoglycerol (n-C14:1) [periplasm] => 2-Acyl-sn-glycero-3-phosphoglycerol (n-C14:1) [cytosol]. 2-Acyl-sn-glycero-3-phosphoglycerol (n-C14:1) transporter via facilitated diffusion (periplasm), encoded by ZMO1_ZMO0099.
- 2-Acyl-sn-glycero-3-phosphoglycerol (n-C16:1) [periplasm] => 2-Acyl-sn-glycero-3-phosphoglycerol (n-C16:1) [cytosol]. 2-Acyl-sn-glycero-3-phosphoglycerol (n-C16:1) transporter via facilitated diffusion (periplasm), encoded by ZMO1_ZMO0099.
- 2-Acyl-sn-glycero-3-phosphoglycerol (n-C18:1) [periplasm] => 2-Acyl-sn-glycero-3-phosphoglycerol (n-C18:1) [cytosol]. 2-Acyl-sn-glycero-3-phosphoglycerol (n-C18:1) transporter via facilitated diffusion (periplasm), encoded by ZMO1_ZMO0099.
- Phosphatidylglycerol (dihexadec-9-enoyl, n-C16:1) [cytosol] + ATP [cytosol] + H2O [cytosol] => H+ [cytosol] + ADP [cytosol] + Phosphate [cytosol] + Phosphatidylglycerol (dihexadec-9-enoyl, n-C16:1) [periplasm]. Phosphatidylglycerol transport via ABC system (n-C16:1, periplasm), encoded by ZMO1_ZMO1790.
- ATP [cytosol] + H2O [cytosol] + Phosphatidylglycerophosphate (didodecanoyl, n-C12:0) [cytosol] => H+ [cytosol] + ADP [cytosol] + Phosphate [cytosol] + Phosphatidylglycerophosphate (didodecanoyl, n-C12:0) [periplasm]. Phosphatidylglycerophosphate transport via ABC system (n-C12:0, periplasm), encoded by ZMO1_ZMO1790.
- ATP [cytosol] + Phosphatidylglycerophosphate (dihexadec-9-enoyl, n-C16:1) [cytosol] + H2O [cytosol] => H+ [cytosol] + ADP [cytosol] + Phosphate [cytosol] + Phosphatidylglycerophosphate (dihexadec-9-enoyl, n-C16:1) [periplasm]. Phosphatidylglycerophosphate transport via ABC system (n-C16:1, periplasm), encoded by ZMO1_ZMO1790.
- ATP [cytosol] + H2O [cytosol] + Phosphatidylglycerophosphate (dioctadec-11-enoyl, n-C18:1) [cytosol] => H+ [cytosol] + ADP [cytosol] + Phosphate [cytosol] + Phosphatidylglycerophosphate (dioctadec-11-enoyl, n-C18:1) [periplasm]. Phosphatidylglycerophosphate transport via ABC system (n-C18:1, periplasm), encoded by ZMO1_ZMO1790.
- ATP [cytosol] + H2O [cytosol] + 1,2-didodecanoyl-sn-glycerol 3-phosphate [cytosol] => H+ [cytosol] + ADP [cytosol] + Phosphate [cytosol] + 1,2-didodecanoyl-sn-glycerol 3-phosphate [periplasm]. Phosphatidate transport via ABC system (n-C12:0, periplasm), encoded by ZMO1_ZMO1790.
- H+ [periplasm] + Uracil [periplasm] => H+ [cytosol] + Uracil [cytosol]. Uracil transport in via proton symport (periplasm), encoded by ZMO1_ZMO0969.
- 1,2-dihexadecanoyl-sn-glycerol 3-phosphate [cytosol] + ATP [cytosol] + H2O [cytosol] => H+ [cytosol] + ADP [cytosol] + Phosphate [cytosol] + 1,2-dihexadecanoyl-sn-glycerol 3-phosphate [periplasm]. Phosphatidate transport via ABC system (n-C16:0, periplasm), encoded by ZMO1_ZMO1790.
- D-Alanyl-D-alanine [periplasm] + ATP [cytosol] + H2O [cytosol] => H+ [cytosol] + ADP [cytosol] + Phosphate [cytosol] + D-Alanyl-D-alanine [cytosol]. D-alanyl-D-alanine (DalaDala) transport via ABC system (periplasm), encoded by ZMO1_ZMO0983 and ZMO1_ZMO0981 and ZMO1_ZMO0982.
- Sn-Glycero-3-phosphoethanolamine [periplasm] + ATP [cytosol] + H2O [cytosol] => H+ [cytosol] + ADP [cytosol] + Phosphate [cytosol] + Sn-Glycero-3-phosphoethanolamine [cytosol]. Sn-glycerol-3-phosphoethanolamine transport via ABC system (periplasm), encoded by ZMO1_ZMO1263 and ZMO1_ZMO1048.
- ATP [cytosol] + Sn-Glycero-3-phosphocholine [periplasm] + H2O [cytosol] => H+ [cytosol] + Sn-Glycero-3-phosphocholine [cytosol] + ADP [cytosol] + Phosphate [cytosol]. Sn-glycerol-3-phosphocholine transport via ABC system (periplasm), encoded by ZMO1_ZMO1263 and ZMO1_ZMO1048.
- 1,2-dioctadec-11-enoyl-sn-glycerol 3-phosphate [cytosol] + ATP [cytosol] + H2O [cytosol] => H+ [cytosol] + ADP [cytosol] + Phosphate [cytosol] + 1,2-dioctadec-11-enoyl-sn-glycerol 3-phosphate [periplasm]. Phosphatidate transport via ABC system (n-C18:1, periplasm), encoded by ZMO1_ZMO1790.
- 1,2-Diacyl-sn-glycerol (ditetradec-7-enoyl, n-C14:1) [periplasm] => 1,2-Diacyl-sn-glycerol (ditetradec-7-enoyl, n-C14:1) [cytosol]. 1,2 diacylglycerol transport via flipping (periplasm to cytoplasm, n-C14:1), no gene assigned.
- ATP [cytosol] + L-Prolinylglycine [periplasm] + H2O [cytosol] => L-Prolinylglycine [cytosol] + H+ [cytosol] + ADP [cytosol] + Phosphate [cytosol]. L-Prolinylglycine (Pro-Gly) transport via ABC system (periplasm), encoded by ZMO1_ZMO0983 and ZMO1_ZMO0981 and ZMO1_ZMO0982.

Subsystem: Transport, Inner Membrane